Biosynthesis of cofactors - Paracoccus pantotrophus (part 2 of 2)
KEGG pathway ppan01240
Organism: Paracoccus pantotrophus (Prokaryotes > Bacteria > Alphaproteobacteria > Paracoccus)
The steps and any description are KEGG's general ones. This genome's genes are matched to them by orthology.

Heme biosynthesis, plants and bacteria, glutamate => heme (module M00121, partly present):
8) Coproporphyrinogen III => Protoporphyrinogen IX. Coproporphyrinogen III + Oxygen <=> Protoporphyrinogen IX + 2 CO2 + 2 H2O (R03220, EC 1.3.3.3). Catalysed by coproporphyrinogen III oxidase: hemF (ESD82_14770). Alternatively: Coproporphyrinogen III + 2 S-Adenosyl-L-methionine <=> Protoporphyrinogen IX + 2 CO2 + 2 L-Methionine + 2 5'-Deoxyadenosine (R06895, EC 1.3.98.3). Catalysed by oxygen-independent coproporphyrinogen III oxidase: hemN (ESD82_05535).
9) Protoporphyrinogen IX => Protoporphyrin. Protoporphyrinogen IX + 3 Acceptor <=> Protoporphyrin + 3 Reduced acceptor (R12605, EC 1.3.99.-). Catalysed by protoporphyrinogen IX oxidase: ESD82_21325.
10) Protoporphyrin => Heme. Protoporphyrin + Fe2+ <=> Heme + 2 H+ (R00310, EC 4.98.1.1). Catalysed by protoporphyrin/coproporphyrin ferrochelatase: ESD82_11255.

Riboflavin biosynthesis, plants and bacteria, GTP => riboflavin/FMN/FAD (module M00125, partly present):
1) GTP => 2,5-Diamino-6-(5-phospho-D-ribosylamino)pyrimidin-4(3H)-one. GTP + 4 H2O <=> Formate + 2,5-Diamino-6-(5-phospho-D-ribosylamino)pyrimidin-4(3H)-one + 2 Orthophosphate (R00425, EC 3.5.4.25). Catalysed by GTP cyclohydrolase II: ribA (ESD82_19310); 3,4-dihydroxy 2-butanone 4-phosphate synthase / GTP cyclohydrolase II: ribB (ESD82_15095).
2) 2,5-Diamino-6-(5-phospho-D-ribosylamino)pyrimidin-4(3H)-one => 5-Amino-6-(5'-phosphoribosylamino)uracil. 2,5-Diamino-6-(5-phospho-D-ribosylamino)pyrimidin-4(3H)-one + H2O <=> 5-Amino-6-(5'-phosphoribosylamino)uracil + Ammonia (R03459, EC 3.5.4.26). Catalysed by diaminohydroxyphosphoribosylaminopyrimidine deaminase / 5-amino-6-(5-phosphoribosylamino)uracil reductase: ribD (ESD82_15125).
3) 5-Amino-6-(5'-phosphoribosylamino)uracil => 5-Amino-6-(5'-phospho-D-ribitylamino)uracil. 5-Amino-6-(5'-phospho-D-ribitylamino)uracil + NADP+ <=> 5-Amino-6-(5'-phosphoribosylamino)uracil + NADPH + H+ (R03458, EC 1.1.1.193). Catalysed by diaminohydroxyphosphoribosylaminopyrimidine deaminase / 5-amino-6-(5-phosphoribosylamino)uracil reductase: ribD.
4) 5-Amino-6-(5'-phospho-D-ribitylamino)uracil => 5-Amino-6-(1-D-ribitylamino)uracil. Reaction R07280. No gene is listed for this step.
5) New starting compound: D-Ribulose 5-phosphate => L-3,4-Dihydroxybutan-2-one 4-phosphate. D-Ribulose 5-phosphate <=> L-3,4-Dihydroxybutan-2-one 4-phosphate + Formate (R07281, EC 4.1.99.12). Catalysed by 3,4-dihydroxy 2-butanone 4-phosphate synthase / GTP cyclohydrolase II: ribB.
6) 5-Amino-6-(1-D-ribitylamino)uracil + L-3,4-Dihydroxybutan-2-one 4-phosphate => 6,7-Dimethyl-8-(D-ribityl)lumazine. 5-Amino-6-(1-D-ribitylamino)uracil + L-3,4-Dihydroxybutan-2-one 4-phosphate <=> 6,7-Dimethyl-8-(D-ribityl)lumazine + 2 H2O + Orthophosphate (R04457, EC 2.5.1.78). Catalysed by 6,7-dimethyl-8-ribityllumazine synthase: ESD82_15090.
7) 6,7-Dimethyl-8-(D-ribityl)lumazine => Riboflavin. 2 6,7-Dimethyl-8-(D-ribityl)lumazine <=> Riboflavin + 5-Amino-6-(1-D-ribitylamino)uracil (R00066, EC 2.5.1.9). Catalysed by riboflavin synthase: ESD82_15105.
8) Riboflavin => FMN. ATP + Riboflavin <=> ADP + FMN (R00549, EC 2.7.1.26). Catalysed by riboflavin kinase / FMN adenylyltransferase: ESD82_01370.
9) FMN => FAD. ATP + FMN <=> Diphosphate + FAD (R00161, EC 2.7.7.2). Catalysed by riboflavin kinase / FMN adenylyltransferase: ESD82_01370.

Ubiquinone biosynthesis, O2-independent, prokaryotes, chorismate (+ polyprenyl-PP) => ubiquinol (module M00989, partly present):
1) Chorismate <=> 4-Hydroxybenzoate. Reaction R01302. No gene is listed for this step.
2) 4-Hydroxybenzoate + all-trans-Polyprenyl diphosphate => 4-Hydroxy-3-polyprenylbenzoate. all-trans-Polyprenyl diphosphate + 4-Hydroxybenzoate <=> 4-Hydroxy-3-polyprenylbenzoate + Diphosphate (R05000, EC 2.5.1.39). Catalysed by 4-hydroxybenzoate polyprenyltransferase: ESD82_12640.
3) 4-Hydroxy-3-polyprenylbenzoate => 2-Polyprenylphenol. 2-Polyprenylphenol + CO2 <=> 4-Hydroxy-3-polyprenylbenzoate (R04985, EC 4.1.1.98). Catalysed by 4-hydroxy-3-polyprenylbenzoate decarboxylase: ESD82_03060; flavin prenyltransferase: ESD82_03065.
4) 2-Polyprenylphenol => 2-Polyprenyl-6-hydroxyphenol. 2-Polyprenylphenol + Prephenate + Acceptor <=> 2-Polyprenyl-6-hydroxyphenol + Phenylpyruvate + CO2 + Reduced acceptor (R13439, EC 1.97.1.15). Catalysed by 2-(all-trans-polyprenyl)phenol 6-hydroxylase (prephenate) UbiU: ESD82_03050; 2-(all-trans-polyprenyl)phenol 6-hydroxylase (prephenate) UbiV: ESD82_03045.
5) 2-Polyprenyl-6-hydroxyphenol => 2-Polyprenyl-6-methoxyphenol. 2-Polyprenyl-6-hydroxyphenol + S-Adenosyl-L-methionine <=> 2-Polyprenyl-6-methoxyphenol + S-Adenosyl-L-homocysteine (R08769, EC 2.1.1.222). Catalysed by 2-polyprenyl-6-hydroxyphenyl methylase / 3-demethylubiquinone-9 3-methyltransferase: ubiG (ESD82_11225).
6) 2-Polyprenyl-6-methoxyphenol => 2-Methoxy-6-all-trans-polyprenyl-1,4-benzoquinol. 2-Polyprenyl-6-methoxyphenol + Prephenate + Acceptor <=> 2-Methoxy-6-all-trans-polyprenyl-1,4-benzoquinol + Phenylpyruvate + CO2 + Reduced acceptor (R13440, EC 1.97.1.15). Catalysed by 2-(all-trans-polyprenyl)phenol 6-hydroxylase (prephenate) UbiU: ESD82_03050; 2-(all-trans-polyprenyl)phenol 6-hydroxylase (prephenate) UbiV: ESD82_03045.
7) 2-Methoxy-6-all-trans-polyprenyl-1,4-benzoquinol => 5-Methoxy-2-methyl-3-(all-trans-polyprenyl)benzene-1,4-diol. S-Adenosyl-L-methionine + 2-Methoxy-6-all-trans-polyprenyl-1,4-benzoquinol <=> S-Adenosyl-L-homocysteine + 5-Methoxy-2-methyl-3-(all-trans-polyprenyl)benzene-1,4-diol (R09737, EC 2.1.1.201). Catalysed by demethylmenaquinone methyltransferase / 2-methoxy-6-polyprenyl-1,4-benzoquinol methylase: ubiE (ESD82_06855).
8) 5-Methoxy-2-methyl-3-(all-trans-polyprenyl)benzene-1,4-diol => 3-Demethylubiquinol. 5-Methoxy-2-methyl-3-(all-trans-polyprenyl)benzene-1,4-diol + Prephenate + Acceptor <=> 3-Demethylubiquinol + Phenylpyruvate + CO2 + Reduced acceptor (R13441, EC 1.97.1.15). Catalysed by 2-(all-trans-polyprenyl)phenol 6-hydroxylase (prephenate) UbiU: ESD82_03050; 2-(all-trans-polyprenyl)phenol 6-hydroxylase (prephenate) UbiV: ESD82_03045.
9) 3-Demethylubiquinol => Ubiquinol. S-Adenosyl-L-methionine + 3-Demethylubiquinol <=> S-Adenosyl-L-homocysteine + Ubiquinol (R12657, EC 2.1.1.64). Catalysed by 2-polyprenyl-6-hydroxyphenyl methylase / 3-demethylubiquinone-9 3-methyltransferase: ubiG.

De novo pyrimidine biosynthesis, glutamine (+ PRPP) => UMP (module M00051, partly present):
1) L-Glutamine => Carbamoyl phosphate. 2 ATP + L-Glutamine + HCO3- + H2O <=> 2 ADP + Orthophosphate + L-Glutamate + Carbamoyl phosphate (R00575, EC 6.3.5.5). Catalysed by carbamoyl-phosphate synthase large subunit: carB (ESD82_05685); carbamoyl-phosphate synthase small subunit: carA (ESD82_13260).
2) Carbamoyl phosphate => N-Carbamoyl-L-aspartate. Carbamoyl phosphate + L-Aspartate <=> Orthophosphate + N-Carbamoyl-L-aspartate (R01397, EC 2.1.3.2). Catalysed by aspartate carbamoyltransferase catalytic subunit: ESD82_11415.
3) N-Carbamoyl-L-aspartate => (S)-Dihydroorotate. (S)-Dihydroorotate + H2O <=> N-Carbamoyl-L-aspartate (R01993, EC 3.5.2.3). Catalysed by dihydroorotase: pyrC (ESD82_00365), ESD82_11420.
4) (S)-Dihydroorotate => Orotate. (S)-Dihydroorotate + Quinone <=> Orotate + Hydroquinone (R01868, EC 1.3.5.2). Catalysed by dihydroorotate dehydrogenase: ESD82_07400.
5) Orotate + 5-Phospho-alpha-D-ribose 1-diphosphate => Orotidine 5'-phosphate. Orotidine 5'-phosphate + Diphosphate <=> Orotate + 5-Phospho-alpha-D-ribose 1-diphosphate (R01870, EC 2.4.2.10). Catalysed by orotate phosphoribosyltransferase: ESD82_00360.
6) Orotidine 5'-phosphate => UMP. Orotidine 5'-phosphate <=> UMP + CO2 (R00965, EC 4.1.1.23). Catalysed by orotidine-5'-phosphate decarboxylase: pyrF (ESD82_21015).

Pyridoxal phosphate biosynthesis, erythrose-4P => pyridoxal-P (module M00124, partly present):
1) D-Erythrose 4-phosphate <=> 4-Phospho-D-erythronate. Reaction R01825. No gene is listed for this step.
2) 4-Phospho-D-erythronate <=> 2-Oxo-3-hydroxy-4-phosphobutanoate. Reaction R04210. No gene is listed for this step.
3) 2-Oxo-3-hydroxy-4-phosphobutanoate <=> O-Phospho-4-hydroxy-L-threonine. O-Phospho-4-hydroxy-L-threonine + 2-Oxoglutarate <=> 2-Oxo-3-hydroxy-4-phosphobutanoate + L-Glutamate (R05085, EC 2.6.1.52). Catalysed by phosphoserine aminotransferase: ESD82_17815.
4) O-Phospho-4-hydroxy-L-threonine => 2-Amino-3-oxo-4-phosphonooxybutyrate. O-Phospho-4-hydroxy-L-threonine + NAD+ <=> 2-Amino-3-oxo-4-phosphonooxybutyrate + NADH + H+ (R05681, EC 1.1.1.262). Catalysed by 4-hydroxythreonine-4-phosphate dehydrogenase: pdxA (ESD82_13795).
5) 2-Amino-3-oxo-4-phosphonooxybutyrate => 3-Amino-2-oxopropyl phosphate. 2-Amino-3-oxo-4-phosphonooxybutyrate <=> 3-Amino-2-oxopropyl phosphate + CO2 (R07406, EC 1.1.1.262). Catalysed by 4-hydroxythreonine-4-phosphate dehydrogenase: pdxA.
6) 3-Amino-2-oxopropyl phosphate => Pyridoxine phosphate. 3-Amino-2-oxopropyl phosphate + 1-Deoxy-D-xylulose 5-phosphate <=> Pyridoxine phosphate + Orthophosphate + 2 H2O (R05838, EC 2.6.99.2). Catalysed by pyridoxine 5-phosphate synthase: ESD82_19690.
7) Pyridoxine phosphate => Pyridoxal phosphate. Pyridoxine phosphate + Oxygen <=> Hydrogen peroxide + Pyridoxal phosphate (R00278, EC 1.4.3.5). Catalysed by pyridoxamine 5'-phosphate oxidase: pdxH (ESD82_13455).

Thiamine biosynthesis, prokaryotes, AIR (+ DXP/glycine) => TMP/TPP (module M00895, partly present):
1) Sulfur-carrier protein => Adenylyl-[sulfur-carrier protein]. Reaction R07459. No gene is listed for this step.
2) Adenylyl-[sulfur-carrier protein] => Thiocarboxy-[sulfur-carrier protein]. Reaction R07461. No gene is listed for this step.
3) New starting compound: Glycine => Iminoglycine. Glycine + Oxygen <=> Iminoglycine + Hydrogen peroxide (R07463, EC 1.4.3.19). Catalysed by glycine oxidase: ESD82_18925, ESD82_21125.
4) 1-Deoxy-D-xylulose 5-phosphate + Iminoglycine + Thiocarboxy-[sulfur-carrier protein] => 2-[(2R,5Z)-2-Carboxy-4-methylthiazol-5(2H)-ylidene]ethyl phosphate. 1-Deoxy-D-xylulose 5-phosphate + Iminoglycine + Thiocarboxy-[sulfur-carrier protein] <=> 2-[(2R,5Z)-2-Carboxy-4-methylthiazol-5(2H)-ylidene]ethyl phosphate + Sulfur-carrier protein + 2 H2O (R10247, EC 2.8.1.10). Catalysed by thiazole synthase: ESD82_21135.
5) 2-[(2R,5Z)-2-Carboxy-4-methylthiazol-5(2H)-ylidene]ethyl phosphate => 2-(2-Carboxy-4-methylthiazol-5-yl)ethyl phosphate. Reaction R09977. No gene is listed for this step.
6) New starting compound: Aminoimidazole ribotide => 4-Amino-2-methyl-5-(phosphooxymethyl)pyrimidine. Aminoimidazole ribotide + S-Adenosyl-L-methionine <=> 4-Amino-2-methyl-5-(phosphooxymethyl)pyrimidine + 5'-Deoxyadenosine + L-Methionine + Formate + CO (R03472, EC 4.1.99.17). Catalysed by phosphomethylpyrimidine synthase: thiC (ESD82_20540).
7) 4-Amino-2-methyl-5-(phosphooxymethyl)pyrimidine => 4-Amino-5-hydroxymethyl-2-methylpyrimidine diphosphate. ATP + 4-Amino-2-methyl-5-(phosphooxymethyl)pyrimidine <=> ADP + 4-Amino-5-hydroxymethyl-2-methylpyrimidine diphosphate (R04509, EC 2.7.4.7). Catalysed by hydroxymethylpyrimidine/phosphomethylpyrimidine kinase: thiD (ESD82_21120).
8) 4-Amino-5-hydroxymethyl-2-methylpyrimidine diphosphate + 2-(2-Carboxy-4-methylthiazol-5-yl)ethyl phosphate => Thiamin monophosphate. 4-Amino-5-hydroxymethyl-2-methylpyrimidine diphosphate + 2-(2-Carboxy-4-methylthiazol-5-yl)ethyl phosphate <=> Thiamin monophosphate + Diphosphate + CO2 (R10712, EC 2.5.1.3). Catalysed by thiamine-phosphate pyrophosphorylase: ESD82_02020, ESD82_21140.
9) Thiamin monophosphate => Thiamin diphosphate. Reaction R00617. No gene is listed for this step.

Pantothenate biosynthesis, valine/L-aspartate => pantothenate (module M00119, partly present):
1) L-Valine <=> 3-Methyl-2-oxobutanoic acid. L-Valine + 2-Oxoglutarate <=> 3-Methyl-2-oxobutanoic acid + L-Glutamate (R01214, EC 2.6.1.42). Catalysed by branched-chain amino acid aminotransferase: ESD82_11165.
2) 3-Methyl-2-oxobutanoic acid => 2-Dehydropantoate. 5,10-Methylenetetrahydrofolate + 3-Methyl-2-oxobutanoic acid + H2O <=> Tetrahydrofolate + 2-Dehydropantoate (R01226, EC 2.1.2.11). Catalysed by 3-methyl-2-oxobutanoate hydroxymethyltransferase: panB (ESD82_05245).
3) 2-Dehydropantoate => (R)-Pantoate. Reaction R02472. No gene is listed for this step.
4) New starting compound: L-Aspartate => beta-Alanine. Reaction R00489. No gene is listed for this step.
5) (R)-Pantoate + beta-Alanine => Pantothenate. ATP + (R)-Pantoate + beta-Alanine <=> AMP + Diphosphate + Pantothenate (R02473, EC 6.3.2.1). Catalysed by pantoate--beta-alanine ligase: ESD82_05250.

Further reactions:
- Demethylmenaquinol => Menaquinol. Demethylmenaquinol + S-Adenosyl-L-methionine <=> Menaquinol + S-Adenosyl-L-homocysteine (R09736, EC 2.1.1.163). Catalysed by demethylmenaquinone methyltransferase / 2-methoxy-6-polyprenyl-1,4-benzoquinol methylase: ubiE.
- 2-Polyprenyl-6-methoxyphenol => 2-Methoxy-6-all-trans-polyprenyl-1,4-benzoquinol. 2-Polyprenyl-6-methoxyphenol + Oxygen <=> 2-Methoxy-6-all-trans-polyprenyl-1,4-benzoquinol + H2O (R12658, EC 1.14.13.-). Catalysed by 2-octaprenyl-6-methoxyphenol hydroxylase: ESD82_04145, ESD82_10800.
- Coproporphyrin III => Fe-coproporphyrin III. Fe-coproporphyrin III + 2 H+ <=> Coproporphyrin III + Fe2+ (R11329, EC 4.99.1.9). Catalysed by protoporphyrin/coproporphyrin ferrochelatase: ESD82_11255.
- 3-Hydroxy-L-kynurenine => 3-Hydroxyanthranilate. 3-Hydroxy-L-kynurenine + H2O <=> 3-Hydroxyanthranilate + L-Alanine (R02668, EC 3.7.1.3). Catalysed by kynureninase: kynU (ESD82_10615).
- Glycine => 5-Aminolevulinate. Succinyl-CoA + Glycine <=> 5-Aminolevulinate + CoA + CO2 (R00830, EC 2.3.1.37). Catalysed by 5-aminolevulinate synthase: hemA (ESD82_05385).
- 7,8-Dihydroneopterin => 6-(Hydroxymethyl)-7,8-dihydropterin. 7,8-Dihydroneopterin <=> Glycolaldehyde + 6-(Hydroxymethyl)-7,8-dihydropterin (R03504, EC 4.1.2.25). Catalysed by 7,8-dihydroneopterin aldolase/epimerase/oxygenase: ESD82_12215.
- 6-(Hydroxymethyl)-7,8-dihydropterin => Dihydropteroate. 6-(Hydroxymethyl)-7,8-dihydropterin + 4-Aminobenzoate <=> Dihydropteroate + H2O (R03066, EC 2.5.1.15). Catalysed by dihydropteroate synthase: folP (ESD82_12220).
- 6-Hydroxymethyl-7,8-dihydropterin diphosphate => Dihydropteroate. 6-Hydroxymethyl-7,8-dihydropterin diphosphate + 4-Aminobenzoate <=> Diphosphate + Dihydropteroate (R03067, EC 2.5.1.15). Catalysed by dihydropteroate synthase: folP.
- Dihydropteroate => Dihydrofolate. ATP + Dihydropteroate + L-Glutamate <=> ADP + Orthophosphate + Dihydrofolate (R02237, EC 6.3.2.12, 6.3.2.17). Catalysed by dihydrofolate synthase / folylpolyglutamate synthase: ESD82_14010.
- D-Glucose 1-phosphate => UDP-glucose. UTP + D-Glucose 1-phosphate <=> Diphosphate + UDP-glucose (R00289, EC 2.7.7.9). Catalysed by UTP--glucose-1-phosphate uridylyltransferase: ESD82_18735.
- Thiamin monophosphate => Thiamine. Thiamin monophosphate + H2O <=> Thiamine + Orthophosphate (R02135, EC 3.1.3.1). Catalysed by alkaline phosphatase: ESD82_09710.
- Thiamine => Thiamin diphosphate. ATP + Thiamine <=> AMP + Thiamin diphosphate (R00619, EC 2.7.6.2). Catalysed by thiamine pyrophosphokinase: ESD82_12595.
- 3-Aminopropanal => beta-Alanine. 3-Aminopropanal + NAD+ + H2O <=> beta-Alanine + NADH + H+ (R00904, EC 1.2.1.3). Catalysed by aldehyde dehydrogenase (NAD+): ESD82_01215, ESD82_04355, ESD82_06295, ESD82_07835, ESD82_10485.
- 8-Amino-7-(carboxyamino)nonanoate => Dethiobiotin. 8-Amino-7-(carboxyamino)nonanoate + ATP <=> Dethiobiotin + ADP + Orthophosphate (R12934, EC 6.3.3.3). Catalysed by dethiobiotin synthetase: bioD.
- Siroheme => 12,18-Didecarboxysiroheme. Siroheme <=> 12,18-Didecarboxysiroheme + 2 CO2 (R12000, EC 4.1.1.111). Catalysed by siroheme decarboxylase: ESD82_11790, ESD82_11795, ESD82_11800.
- 7,8-Dihydroneopterin 3'-triphosphate => 7,8-Dihydroneopterin. 7,8-Dihydroneopterin 3'-triphosphate + 3 H2O <=> 7,8-Dihydroneopterin + 3 Orthophosphate (R04620, EC 3.1.3.1). Catalysed by alkaline phosphatase: ESD82_09710.
- Chorismate => 4-Amino-4-deoxychorismate. Chorismate + L-Glutamine <=> 4-Amino-4-deoxychorismate + L-Glutamate (R01716, EC 2.6.1.85). Catalysed by para-aminobenzoate synthetase component I: ESD82_02405.
- 4-Amino-4-deoxychorismate => 4-Aminobenzoate. 4-Amino-4-deoxychorismate <=> 4-Aminobenzoate + Pyruvate (R05553, EC 4.1.3.38). Catalysed by 4-amino-4-deoxychorismate lyase: ESD82_02410.
- Phylloquinone => Phylloquinol. Phylloquinone + NADH + H+ <=> Phylloquinol + NAD+ (R03816, EC 1.6.5.2). Catalysed by NAD(P)H dehydrogenase (quinone): ESD82_05970.
- Heme => Heme O. Heme + H2O + trans,trans-Farnesyl diphosphate <=> Heme O + Diphosphate (R07411, EC 2.5.1.141). Catalysed by heme o synthase: ESD82_06100.
- Heme O => Heme A. Heme O + H2O + 2 Acceptor <=> Heme A + 2 Reduced acceptor (R07412, EC 1.17.99.9). Catalysed by heme a synthase: ESD82_02030.
- GTP => 7,8-Dihydroneopterin 3'-triphosphate. GTP + H2O <=> 7,8-Dihydroneopterin 3'-triphosphate + Formate (R00424, EC 3.5.4.16). Catalysed by GTP cyclohydrolase IB: ESD82_05985.
- 7,8-Dihydroneopterin 3'-triphosphate => 6-Pyruvoyltetrahydropterin. 7,8-Dihydroneopterin 3'-triphosphate <=> 6-Pyruvoyltetrahydropterin + Triphosphate (R04286, EC 4.2.3.12). Catalysed by 6-pyruvoyltetrahydropterin/6-carboxytetrahydropterin synthase: ESD82_03225.
- 4-Methyl-5-(2-phosphooxyethyl)thiazole + 4-Amino-5-hydroxymethyl-2-methylpyrimidine diphosphate => Thiamin monophosphate. 4-Amino-5-hydroxymethyl-2-methylpyrimidine diphosphate + 4-Methyl-5-(2-phosphooxyethyl)thiazole <=> Diphosphate + Thiamin monophosphate (R03223, EC 2.5.1.3). Catalysed by thiamine-phosphate pyrophosphorylase: ESD82_02020, ESD82_21140.
- Menaquinone => Menaquinol. Menaquinone + H+ + NADH <=> Menaquinol + NAD+ (R02964, EC 1.6.5.2). Catalysed by NAD(P)H dehydrogenase (quinone): ESD82_05970.
- NAD+ => NADP+. ATP + NAD+ <=> ADP + NADP+ (R00104, EC 2.7.1.23). Catalysed by NAD+ kinase: ESD82_06920.
- Tetrahydrofolate <=> THF-L-glutamate. ATP + Tetrahydrofolate + L-Glutamate <=> ADP + Orthophosphate + THF-L-glutamate (R00942, EC 6.3.2.17). Catalysed by dihydrofolate synthase / folylpolyglutamate synthase: ESD82_14010.
- Thiamine => 5-(2-Hydroxyethyl)-4-methylthiazole + 4-Amino-5-hydroxymethyl-2-methylpyrimidine. Thiamine + H2O <=> 4-Amino-5-hydroxymethyl-2-methylpyrimidine + 5-(2-Hydroxyethyl)-4-methylthiazole + H+ (R02133, EC 3.5.99.2). Catalysed by thiaminase (transcriptional activator TenA): ESD82_01425, tenA (ESD82_21155).
- 4-Amino-5-hydroxymethyl-2-methylpyrimidine => 4-Amino-2-methyl-5-(phosphooxymethyl)pyrimidine. ATP + 4-Amino-5-hydroxymethyl-2-methylpyrimidine <=> ADP + 4-Amino-2-methyl-5-(phosphooxymethyl)pyrimidine (R03471, EC 2.7.1.49). Catalysed by hydroxymethylpyrimidine/phosphomethylpyrimidine kinase: thiD.
- Enzyme N6-(dihydrolipoyl)lysine <=> Enzyme N6-(lipoyl)lysine. Enzyme N6-(dihydrolipoyl)lysine + NAD+ <=> Enzyme N6-(lipoyl)lysine + NADH + H+ (R07618, EC 1.8.1.4). Catalysed by dihydrolipoyl dehydrogenase: lpdA (ESD82_07875), lpdA (ESD82_09360), lpdA (ESD82_12255), lpdA (ESD82_12555).
- Pyridoxal <=> Pyridoxal phosphate. ATP + Pyridoxal <=> ADP + Pyridoxal phosphate (R00174, EC 2.7.1.35). Catalysed by pyridoxine kinase: ESD82_02295.
- L-Methionine => S-Adenosyl-L-methionine. Orthophosphate + Diphosphate + S-Adenosyl-L-methionine <=> ATP + L-Methionine + H2O (R00177, EC 2.5.1.6). Catalysed by S-adenosylmethionine synthetase: ESD82_05655.
- Nicotinamide => Nicotinate. Nicotinamide + H2O <=> Nicotinate + Ammonia (R01268, EC 3.5.1.19). Catalysed by nicotinamidase/pyrazinamidase: pncA (ESD82_17660).
- Nicotinate => Nicotinate D-ribonucleotide. Nicotinate D-ribonucleotide + Diphosphate + ADP + Orthophosphate <=> Nicotinate + 5-Phospho-alpha-D-ribose 1-diphosphate + ATP + H2O + H+ (R01724, EC 6.3.4.21). Catalysed by nicotinate phosphoribosyltransferase: pncB (ESD82_17655).
- Cob(I)alamin => Cobamide coenzyme. ATP + Cob(I)alamin <=> Triphosphate + Cobamide coenzyme (R01492, EC 2.5.1.17). Catalysed by cob(I)alamin adenosyltransferase: ESD82_11505; cob(I)alamin adenosyltransferase: cobO.
- Pyridoxine <=> Pyridoxine phosphate. ATP + Pyridoxine <=> ADP + Pyridoxine phosphate (R01909, EC 2.7.1.35). Catalysed by pyridoxine kinase: ESD82_02295.
- 3-(4-Hydroxyphenyl)pyruvate => Homogentisate. 3-(4-Hydroxyphenyl)pyruvate + Oxygen <=> Homogentisate + CO2 (R02521, EC 1.13.11.27). Catalysed by 4-hydroxyphenylpyruvate dioxygenase: hppD (ESD82_05275).
- L-Cysteine => [Enzyme]-S-sulfanylcysteine. [Enzyme]-cysteine + L-Cysteine <=> [Enzyme]-S-sulfanylcysteine + L-Alanine (R07460, EC 2.8.1.7). Catalysed by cysteine desulfurase: ESD82_02925.
- Reduced FMN => Dimethylbenzimidazole. Reduced FMN + Oxygen <=> Dimethylbenzimidazole + D-Erythrose 4-phosphate + H2O (R09083, EC 1.13.11.79). Catalysed by 5,6-dimethylbenzimidazole synthase: bluB (ESD82_11615).
- THF-polyglutamate <=> THF-polyglutamate. ATP + THF-polyglutamate(n) + L-Glutamate <=> ADP + Orthophosphate + THF-polyglutamate(n+1) (R04241, EC 6.3.2.17). Catalysed by dihydrofolate synthase / folylpolyglutamate synthase: ESD82_14010.

Other genes on the map:
- folK (ESD82_14955): 2-amino-4-hydroxy-6-hydroxymethyldihydropteridine diphosphokinase [K00950; EC 2.7.6.3]

Modules complete in this genome:
- Adenine ribonucleotide biosynthesis, IMP => ADP,ATP (M00049)
- Pyrimidine ribonucleotide biosynthesis, UMP => UDP/UTP,CDP/CTP (M00052)
- C1-unit interconversion, prokaryotes (M00140)
- NAD biosynthesis, aspartate => quinolinate => NAD (M00115)
- Glutathione biosynthesis, glutamate => glutathione (M00118)
- Coenzyme A biosynthesis, pantothenate => CoA (M00120)
- Cobalamin biosynthesis, cobyrinate a,c-diamide => cobalamin (M00122)
- Biotin biosynthesis, pimeloyl-ACP/CoA => biotin (M00123)
- Pimeloyl-ACP biosynthesis, BioC-BioH pathway, malonyl-ACP => pimeloyl-ACP (M00572)
- Lipoic acid biosynthesis, plants and bacteria, octanoyl-ACP => dihydrolipoyl-E2/H (M00881)
- Molybdenum cofactor biosynthesis, GTP => molybdenum cofactor (M00880)
- Cobalamin biosynthesis, aerobic, uroporphyrinogen III => precorrin 2 => cobyrinate a,c-diamide (M00925)
